AGORA2 Escherichia coli EC1863: Glycolysis/gluconeogenesis
Organism: Escherichia coli EC1863
38 reactions and 63 genes.

reaction | equation | compartment | EC | gene rule | PMID
6PHBG: 6-phospho-beta-glucosidase | H2O + Salicin 6-phosphate → 2-(Hydroxymethyl)phenol + D-Glucose 6-phosphate | cytosol | 3.2.1.86 | WP_001301828.1 or ECEC1863_RS08895 or WP_000078748.1 or WP_000110348.1 | -
G6PI: alpha-D-Glucose 6-phosphate ketol-isomerase | D-Glucose 6-phosphate ⇌ beta-D-glucose 6-phosphate | cytosol | 5.3.1.9 | WP_000789986.1 or ECEC1863_RS03115 | -
G6PI3: beta-D-Glucose 6-phosphate ketol-isomerase | beta-D-glucose 6-phosphate ⇌ D-Fructose 6-phosphate | cytosol | 5.3.1.9 | WP_000789986.1 or ECEC1863_RS03115 | -
PFK: Phosphofructokinase | ATP + D-Fructose 6-phosphate → ADP + D-Fructose 1,6-bisphosphate + H+ | cytosol | 2.7.1.11 | 1005548.3.1921_23.peg or 1005548.3.4528_22.peg | -
FBA: Fructose-Bisphosphate Aldolase | D-Fructose 1,6-bisphosphate ⇌ Dihydroxyacetone phosphate + Glyceraldehyde 3-phosphate | cytosol | 4.1.2.13 | 1005548.3.2468_4.peg or 1005548.3.3420_5.peg or 1005548.3.4000_5.peg | -
TPI: Triose-Phosphate Isomerase | Dihydroxyacetone phosphate ⇌ Glyceraldehyde 3-phosphate | cytosol | 5.3.1.1 | 1005548.3.4532_45.peg | -
GAPD: Glyceraldehyde-3-Phosphate Dehydrogenase | Glyceraldehyde 3-phosphate + NAD+ + phosphate ⇌ 3-Phospho-D-glyceroyl phosphate + H+ + NADH | cytosol | 1.2.1.12, 1.2.1.59 | - | -
ACYP: Acylphosphatase | 3-Phospho-D-glyceroyl phosphate + H2O → 3-Phospho-D-glycerate + H+ + phosphate | cytosol | 3.6.1.7 | ECEC1863_RS20670 | -
PGK: Phosphoglycerate Kinase | 3-Phospho-D-glycerate + ATP ⇌ 3-Phospho-D-glyceroyl phosphate + ADP | cytosol | 2.7.2.3 | 1005548.3.3421_30.peg | -
DPGM: Diphosphoglyceromutase | 3-Phospho-D-glyceroyl phosphate ⇌ 2,3-bisphosphonato-D-glycerate(5-) + H+ | cytosol | 5.4.2.4 | ECEC1863_RS13555 | -
PGM: Phosphoglycerate Mutase | D-Glycerate 2-phosphate ⇌ 3-Phospho-D-glycerate | cytosol | 5.4.2.1, 5.4.2.11, 5.4.2.12 | 1005548.3.4152_34.peg or 1005548.3.5026_33.peg or 1005548.3.602_33.peg | -
FBP: Fructose-Bisphosphatase | D-Fructose 1,6-bisphosphate + H2O → D-Fructose 6-phosphate + phosphate | cytosol | 3.1.3.11 | 1005548.3.3430_10.peg or 1005548.3.4538_10.peg or 1005548.3.4874_8.peg | -
PGI: Glucose-6-Phosphate Isomerase | D-Glucose 6-phosphate ⇌ D-Fructose 6-phosphate | cytosol | 5.3.1.9 | 1005548.3.4641_27.peg | -
PGMT2: phosphoglucomutase | beta D-Glucose 1-phosphate ⇌ beta-D-glucose 6-phosphate | cytosol | 5.4.2.2 | (WP_000775783.1 or ECEC1863_RS17350) or (WP_000775783.1 or ECEC1863_RS17350) | -
PGMT: Phosphoglucomutase | D-Glucose 1-phosphate ⇌ D-Glucose 6-phosphate | cytosol | 5.4.2.2, 5.4.2.5, 5.4.2.8 | ECEC1863_RS22275 or (WP_000775783.1 or ECEC1863_RS17350) | -
6PHBG2: Salicin 6 phosphate glucohydrolase | H2O + Salicin 6-phosphate → 2-(Hydroxymethyl)phenol + beta-D-glucose 6-phosphate | cytosol | 3.2.1.86 | ECEC1863_RS09880 or (WP_000110348.1 or WP_001301828.1 or WP_000078748.1 or ECEC1863_RS08895) or (WP_000110348.1 or ECEC1863_RS08895 or WP_000078748.1 or WP_001301828.1) | -
AB6PGH: Arbutin 6-phosphate glucohydrolase | Arbutin 6-phosphate + H2O → D-Glucose 6-phosphate + Hydroquinone | cytosol | 3.2.1.86 | ECEC1863_RS08895 or WP_000078748.1 or WP_001301828.1 or WP_000110348.1 | -
AB6PGH2: Arbutin 6-phosphate glucohydrolase | Arbutin 6-phosphate + H2O → beta-D-glucose 6-phosphate + Hydroquinone | cytosol | 3.2.1.86 | ECEC1863_RS09880 or (WP_000110348.1 or WP_001301828.1 or WP_000078748.1 or ECEC1863_RS08895) or (WP_000110348.1 or ECEC1863_RS08895 or WP_000078748.1 or WP_001301828.1) | -
AHPPM: alpha-D-Hexose 1-phosphate 1,6-phosphomutase | alpha-D-Hexose 1-phosphate ⇌ alpha-D-Hexose 6-phosphate | cytosol | - | WP_000775783.1 or ECEC1863_RS17350 | -
ALCD2x: alcohol dehydrogenase (ethanol) | Ethanol + NAD+ ⇌ Acetaldehyde + H+ + NADH | cytosol | 1.1.1.1, 1.1.1.71 | (ECEC1863_RS23935 or ECEC1863_RS01875 or ECEC1863_RS16820 or ECEC1863_RS18115 or WP_000737331.1 or ECEC1863_RS05525) or (ECEC1863_RS05525 or WP_000737331.1 or ECEC1863_RS18115 or ECEC1863_RS16820 or ECEC1863_RS23935 or ECEC1863_RS01875) | -
ALDD2x: Aldehyde Dehydrogenase (Acetaldehyde, NAD) | Acetaldehyde + H2O + NAD+ → Acetate + 2 H+ + NADH | cytosol | 1.2.1.3, 1.2.1.5 | WP_000048659.1 or WP_000153502.1 or WP_001301920.1 or WP_000115947.1 or WP_001075665.1 | -
ACS: Acetyl Coenzyme A Synthetase | Acetate + ATP + CoA → Acetyl-CoA + AMP + Diphosphate | cytosol | 6.2.1.1 | WP_000078217.1 or ECEC1863_RS02825 | -
PDHbr: pyruvate dehydrogenase (dihydrolipoamide) reversible | S-Acetyldihydrolipoamide + CoA ⇌ Acetyl-CoA + dihydrolipoamide | cytosol | 2.3.1.12 | ECEC1863_RS00745 | -
PDHc: pyruvate dehydrogenase (dihydrolipoamide dehydrogenase) | dihydrolipoamide + NAD+ → H+ + lipoamide + NADH | cytosol | 1.8.1.4 | ECEC1863_RS00740 or ECEC1863_RS00740 or ECEC1863_RS24070 | -
ALDD8x: aldehyde dehydrogenase D glyceraldehyde NAD | D-Glyceraldehyde + H2O + NAD+ → D-glycerate + 2 H+ + NADH | cytosol | - | WP_001075665.1 or WP_000115947.1 or WP_001301920.1 or WP_000153502.1 or WP_000048659.1 | -
BGLA1: 6-phospho-beta-glucosidase | 6-Phospho-beta-D-glucosyl-(1,4)-D-glucose + H2O → D-Glucose 6-phosphate + D-glucose | cytosol | 3.2.1.86 | (WP_000110348.1 or WP_001301828.1 or WP_000078748.1 or ECEC1863_RS08895) or (WP_000110348.1 or WP_000078748.1 or ECEC1863_RS08895 or WP_001301828.1) | -
GALM1r: aldose 1-epimerase (glucose), reversible | beta D-glucose ⇌ D-glucose | cytosol | 5.1.3.3 | (WP_001167549.1 or ECEC1863_RS21950) or ECEC1863_RS21935 | -
HEX1: Hexokinase (D-Glucose:ATP) | ATP + D-glucose → ADP + D-Glucose 6-phosphate + H+ | cytosol | 2.7.1.1, 2.7.1.2 | WP_000170346.1 or ECEC1863_RS11295 | -
ENO: Enolase | D-Glycerate 2-phosphate ⇌ H2O + Phosphoenolpyruvate | cytosol | 4.2.1.11 | 1005548.3.3250_3.peg | -
PYK: Pyruvate Kinase | ADP + H+ + Phosphoenolpyruvate → ATP + Pyruvate | cytosol | 2.7.1.40 | 1005548.3.1873_36.peg or 1005548.3.2065_36.peg | -
LDH_L: L-Lactate Dehydrogenase | L-lactate + NAD+ ⇌ H+ + NADH + Pyruvate | cytosol | 1.1.1.27 | ECEC1863_RS05450 or ECEC1863_RS05450 | -
PPS: phosphoenolpyruvate synthase | ATP + H2O + Pyruvate → AMP + 2 H+ + Phosphoenolpyruvate + phosphate | cytosol | 2.7.9.2 | ECEC1863_RS15695 or WP_000069325.1 | -
FRUK: fructose-1-phosphate kinase | ATP + D-Fructose 1-phosphate → ADP + D-Fructose 1,6-bisphosphate + H+ | cytosol | 2.7.1.56 | (unknown gene and (WP_000091263.1 or ECEC1863_RS12595)) or (ECEC1863_RS21945 or WP_000053415.1) | -
G1PPi: Glucose-1-phosphatase, irreversible | D-Glucose 1-phosphate + H2O → D-glucose + phosphate | cytosol | - | ECEC1863_RS20170 | -
GLGC: glucose-1-phosphate adenylyltransferase | ATP + D-Glucose 1-phosphate + H+ → ADP alpha-D-glucoside(2-) + Diphosphate | cytosol | 2.7.7.27 | (WP_000253975.1 or ECEC1863_RS06475) and unknown gene | -
HEXb: ATPD-glucose 6-phosphotransferase | ATP + beta D-glucose → ADP + beta-D-glucose 6-phosphate + H+ | cytosol | 2.7.1.1 | ECEC1863_RS11295 or WP_000170346.1 | -
PEHL: 3-Phospho-D-erythronate hydro-lyase | 3-Phospho-D-erythronate ⇌ H2O + Phosphoenol-4-deoxy-3-tetrulosonate | cytosol | - | WP_001255621.1 or ECEC1863_RS12160 | -
PFK_2: Phosphofructokinase | ATP + D-Tagatose 6-phosphate → ADP + H+ + D-Tagatose 1,6-biphosphate | cytosol | 2.7.1.11 | ((WP_000091263.1 or ECEC1863_RS12595) and unknown gene) or ECEC1863_RS03680 or (ECEC1863_RS21945 or WP_000053415.1) | -

Genes: WP_001301828.1, ECEC1863_RS08895, WP_000078748.1, WP_000110348.1, ECEC1863_RS09880, WP_000078217.1, ECEC1863_RS02825, ECEC1863_RS20670, WP_000775783.1, ECEC1863_RS17350, ECEC1863_RS23935, ECEC1863_RS01875, ECEC1863_RS16820, ECEC1863_RS18115, WP_000737331.1, ECEC1863_RS05525, WP_000048659.1, WP_000153502.1, WP_001301920.1, WP_000115947.1, WP_001075665.1, ECEC1863_RS13555, 1005548.3.3250_3.peg, 1005548.3.2468_4.peg, 1005548.3.3420_5.peg, 1005548.3.4000_5.peg, 1005548.3.3430_10.peg, 1005548.3.4538_10.peg, 1005548.3.4874_8.peg, WP_000091263.1, ECEC1863_RS12595, ECEC1863_RS21945, WP_000053415.1, ECEC1863_RS20170, WP_000789986.1, ECEC1863_RS03115, WP_001167549.1, ECEC1863_RS21950, ECEC1863_RS21935, WP_000253975.1, ECEC1863_RS06475, WP_000170346.1, ECEC1863_RS11295, ECEC1863_RS05450, ECEC1863_RS00745, ECEC1863_RS00740, ECEC1863_RS24070, WP_001255621.1, ECEC1863_RS12160, 1005548.3.1921_23.peg, 1005548.3.4528_22.peg, ECEC1863_RS03680, 1005548.3.4641_27.peg, 1005548.3.3421_30.peg, 1005548.3.4152_34.peg, 1005548.3.5026_33.peg, 1005548.3.602_33.peg, ECEC1863_RS22275, ECEC1863_RS15695, WP_000069325.1, 1005548.3.1873_36.peg, 1005548.3.2065_36.peg, 1005548.3.4532_45.peg